1-Acyl-sn-glycero-3-phosphoglycerol (N-C18:1) metabolism (SMP0701153)

Organism: [Bacteroides] pectinophilus ATCC 43243
Category: Metabolite Pathway / Metabolic
Propagated by homology from SMP0653510

Summary
The metabolism of 1-Acyl-sn-glycero-3-phosphoethanolamine compounds represents a tightly coordinated sequence of biosynthetic and degradative processes that connect lipid metabolism with central carbon pathways such as glycolysis. The pathway typically begins with the formation of glycerol 3-phosphate, generated through the NADPH-dependent reduction of dihydroxyacetone phosphate (DHAP) by glycerol-3-phosphate dehydrogenase, linking the lipid pathway to glycolytic intermediates. This glycerol 3-phosphate then serves as a foundational scaffold for phospholipid biosynthesis. In the first acylation step, glycerol-3-phosphate acyltransferase transfers an acyl group from a corresponding acyl-CoA (such as lauroyl-, myristoyl-, or palmitoyl-CoA) to the sn-1 position, producing a lysophosphatidic acid (LysoPA) species. A second acyl chain, typically unsaturated, is added at the sn-2 position by 1-acylglycerol-3-phosphate O-acyltransferase, forming a fully acylated phosphatidic acid (PA). This PA is then activated by CDP-diglyceride synthetase using cytidine triphosphate (CTP) to yield CDP-diacylglycerol (CDP-DG), a key intermediate in the biosynthesis of phospholipids. Through the action of phosphatidylserine synthase, L-serine is incorporated to form phosphatidylserine (PS), which is subsequently decarboxylated by phosphatidylserine decarboxylase to produce phosphatidylethanolamine (PE). This PE can then undergo N-acylation of its ethanolamine headgroup, catalyzed by phospholipase A1, which transfers an additional acyl group (often saturated) from an acyl-CoA to form 1-Acyl-sn-glycero-3-phosphoethanolamine (N-acyl-PE). At this point, the N-acyl-PE molecule may function as a membrane-associated signaling or structural lipid. However, it can also be routed back into central metabolism. Glycerophosphoryl diester phosphodiesterase hydrolyzes the compound to yield 1-acyl-sn-glycerol 3-phosphate, ethanolamine, and a proton. The liberated ethanolamine is further catabolized by ethanolamine ammonia-lyase, which converts it into acetaldehyde and ammonia. Acetaldehyde is then oxidized by acetaldehyde dehydrogenase in the presence of NAD⁺ and Coenzyme A to form acetyl-CoA, a core metabolic intermediate that feeds directly into the TCA cycle or glycolysis via the acetyl-CoA.